28091.9 (emmamglass/Bacterial_Pathogens_GENRE_Database): D-Glutamine and D-glutamate metabolism
Organism: Neisseria weaveri
3 reactions and 4 genes.
The model file names no subsystems; reactions are grouped by the subsystem or pathway that their identifiers have in BiGG, VMH, KEGG or MetaCyc, so a group may be only a fragment of its pathway.
The model names genes by KEGG entries, such as nwe:SAMEA3174300_1255. These are probably homologs, not this organism's own genes.

- L-Glutamate <=> D-Glutamate in the cytosol. Glutamate Racemase (EC 5.1.1.3), encoded by nwe:SAMEA3174300_1255.
- UDP-N-acetylmuramoyl-L-alanine + ATP + D-Glutamate => UDP-N-acetylmuramoyl-L-alanyl-D-glutamate + ADP + Phosphate + H+ in the cytosol. UDP-N-acetylmuramoyl-L-alanine:D-glutamate ligase(ADP-forming) (EC 6.3.2.9), encoded by nwe:SAMEA3174300_1588.
- UDP-MurNAc + ATP + L-Alanine => UDP-N-acetylmuramoyl-L-alanine + ADP + Phosphate + H+ in the cytosol. UDP-N-acetylmuramate:L-alanine ligase (ADP-forming) (EC 6.3.2.8), encoded by nwe:SAMEA3174300_1585 or cig:E7741_06280.

Genes: nwe:SAMEA3174300_1255, nwe:SAMEA3174300_1585, cig:E7741_06280, nwe:SAMEA3174300_1588